Valine, leucine, and isoleucine metabolism in an organism or community that the file does not name
Subsystem of SRR9275121.asm1 (Gibbons-Lab/2021_microbiome_course_data), a genome-scale metabolic model of an organism or community that the file does not name. It holds 18 reactions and 16 genes.
The model file names no subsystems; reactions are grouped by the subsystem or pathway that their identifiers have in BiGG, VMH, KEGG or MetaCyc, so a group may be only a fragment of its pathway.

1. Dihydroxy-acid dehydratase (2,3-dihydroxy-3-methylbutanoate), EC 4.2.1.9
   (R)-2,3-Dihydroxy-3-methylbutanoate -> 3-Methyl-2-oxobutanoate + H2O  (cytosol)
   Genes: k141_33_137
   Rhea 24809, 24810; KEGG R04441; MetaNetX MNXR97358

2. 2-isopropylmalate synthase, EC 2.3.3.13
   3-Methyl-2-oxobutanoate + Acetyl-CoA + H2O -> 3-Carboxy-3-hydroxy-4-methylpentanoate + CoA + H+  (cytosol)
   Genes: k141_51_238
   Rhea 21524, 21525; KEGG R01213; MetaNetX MNXR100879

3. 2-isopropylmalate hydratase, EC 4.2.1.33
   2-Isopropylmaleate + H2O <-> 3-Carboxy-3-hydroxy-4-methylpentanoate  (cytosol)
   Genes: k141_51_206 or k141_51_207 or (k141_51_206 and k141_51_207)
   Rhea 16293, 16294; KEGG R03968; MetaNetX MNXR100826

4. Valine transaminase, EC 2.6.1.42, 2.6.1.6
   2-Oxoglutarate + L-Valine <-> 3-Methyl-2-oxobutanoate + L-Glutamate  (cytosol)
   Genes: k141_23_68
   Rhea 24813, 24814; KEGG R01214; MetaNetX MNXR96230

5. Valine-pyruvate aminotransferase, EC 2.6.1.66
   3-Methyl-2-oxobutanoate + L-Alanine <-> Pyruvate + L-Valine  (cytosol)
   Genes: k141_50_34
   Rhea 22912, 22913; KEGG R01215; MetaNetX MNXR105217

6. 2-aceto-2-hydroxybutanoate synthase, EC 2.2.1.6
   2-Oxobutanoate + H+ + Pyruvate -> (S)-2-Aceto-2-hydroxybutanoate + CO2  (cytosol)
   Genes: k141_51_169 or k141_51_170 or (k141_51_169 and k141_51_170)
   Rhea 27654, 27655; KEGG R08648; MetaNetX MNXR95260

7. Ketol-acid reductoisomerase (2-Acetolactate), EC 1.1.1.86
   (S)-2-Aceto-2-hydroxybutanoate + H+ + NADPH <-> (R)-2,3-Dihydroxy-3-methylpentanoate + NADP+  (cytosol)
   Genes: k141_51_310 or k141_51_311
   Rhea 13493, 13494; MetaNetX MNXR100902

8. Dihydroxy-acid dehydratase (2,3-dihydroxy-3-methylpentanoate), EC 4.2.1.9
   (R)-2,3-Dihydroxy-3-methylpentanoate -> (S)-3-Methyl-2-oxopentanoate + H2O  (cytosol)
   Genes: k141_33_137
   Rhea 27694, 27695; KEGG R05070; MetaNetX MNXR97359

9. Isoleucine transaminase, EC 2.6.1.42
   2-Oxoglutarate + L-Isoleucine <-> (S)-3-Methyl-2-oxopentanoate + L-Glutamate  (cytosol)
   Genes: k141_23_68 or k141_51_317
   Rhea 24801, 24802; KEGG R02199; MetaNetX MNXR96228

10. Leucine transaminase, EC 2.6.1.42, 2.6.1.6, 2.6.1.67
   2-Oxoglutarate + L-Leucine <-> 4-Methyl-2-oxopentanoate + L-Glutamate  (cytosol)
   Genes: k141_23_68 or k141_51_317
   Rhea 18321, 18322; KEGG R01090; MetaNetX MNXR96229

11. Acetolactate synthase, EC 2.2.1.6
   H+ + 2 Pyruvate -> (S)-2-Acetolactate + CO2  (cytosol)
   Genes: k141_51_169 or k141_51_170 or (k141_51_169 and k141_51_170)
   Rhea 25249, 25250; KEGG R00226; MetaNetX MNXR95271

12. Ketol-acid reductoisomerase (2,3-dihydroxy-3-methylbutanoate), EC 1.1.1.383, 1.1.1.86
   (R)-2,3-Dihydroxy-3-methylbutanoate + NADP+ <-> (S)-2-Acetolactate + H+ + NADPH  (cytosol)
   Genes: k141_51_310 or k141_51_311
   Rhea 22068, 22069; KEGG R04439; MetaNetX MNXR97523

13. IBHH
   2 methylbutyraldehyde + NADH <-> H+ + Isobutanol + NAD+  (cytosol)
   Genes: k141_31_26 or k141_51_72

14. 3-isopropylmalate dehydrogenase, EC 1.1.1.85
   3-Carboxy-2-hydroxy-4-methylpentanoate + NAD+ -> 3-Carboxy-4-methyl-2-oxopentanoate + H+ + NADH  (cytosol)
   Genes: k141_12_5
   Rhea 10892, 10893; KEGG R04426; MetaNetX MNXR100878

15. 2-Oxo-4-methyl-3-carboxypentanoate decarboxylation, EC 1.1.1.85
   3-Carboxy-4-methyl-2-oxopentanoate + H+ -> 4-Methyl-2-oxopentanoate + CO2  (cytosol)
   Genes: k141_12_5 (can also be spontaneous)
   Rhea 25078, 25079; KEGG R01652; MetaNetX MNXR102180

16. 3-isopropylmalate dehydratase, EC 4.2.1.33
   3-Carboxy-2-hydroxy-4-methylpentanoate <-> 2-Isopropylmaleate + H2O  (cytosol)
   Genes: k141_51_206 or k141_51_207 or (k141_51_206 and k141_51_207)
   Rhea 10676, 10677; KEGG R04001; MetaNetX MNXR100827

17. L-threonine deaminase, EC 4.3.1.19
   L-Threonine -> 2-Oxobutanoate + Ammonium  (cytosol)
   Genes: k141_33_5 or k141_43_2 or k141_51_169 or k141_51_170
   Rhea 22108, 22109; KEGG R00996; MetaNetX MNXR104714

18. Isoleucine biosynthesi step i
   2-Oxobutanoate + Hydroxy ethyl Thiamin diphosphate -> (S)-2-Aceto-2-hydroxybutanoate + Thiamine diphosphate  (cytosol)
   Genes: k141_51_169 or (k141_51_169 and k141_51_170)
   MetaNetX MNXR105294